Phosphatidylethanolamine Biosynthesis PE(22:0/18:1(11Z)) (SMP0131562, PW133230)

Organism: Mus musculus
Category: Metabolite Pathway / Metabolic
Propagated by homology from PW016513

Reactions among these elements:
1. Ethanolamine + Adenosine triphosphate => O-Phosphoethanolamine + Adenosine diphosphate + Hydrogen Ion; enzyme: Choline/ethanolamine kinase (Chka)
2. Cytidine triphosphate + O-Phosphoethanolamine => Pyrophosphate + CDP-ethanolamine; enzyme: Ethanolamine-phosphate cytidylyltransferase (Pcyt2)
3. CDP-ethanolamine + DG(22:0/18:1(11Z)/0:0) => Cytidine monophosphate + PE(22:0/18:1(11Z)); enzyme: Choline/ethanolaminephosphotransferase
4. PC(22:0/18:1(11Z)) + L-Serine => Choline + PS(22:0/18:1(11Z)); enzyme: Phosphatidylserine synthase
5. PS(22:0/18:1(11Z)) => PE(22:0/18:1(11Z)) + Carbon dioxide; enzyme: Phosphatidylserine decarboxylase

Proteins:
Ethanolamine-phosphate cytidylyltransferase (Pcyt2, Q922E4)

Metabolites:
Adenosine diphosphate; Adenosine triphosphate; Carbon dioxide; CDP-ethanolamine; Choline; Cytidine monophosphate; Cytidine triphosphate; DG(22:0/18:1(11Z)/0:0); Ethanolamine; Hydrogen Ion; L-Serine; O-Phosphoethanolamine; PC(22:0/18:1(11Z)); PE(22:0/18:1(11Z)); Phosphatidylcholine; PS(22:0/18:1(11Z)); Pyrophosphate

Summary:
Phosphatidylethanolamines (PE) are a class of phospholipids that incorporate a phosphoric acid headgroup into a diacylglycerol backbone. They are the second most abundant phospholipid in eukaryotic cell membranes, and contrary to phosphatidylcholine, it is concentrated with phosphatidylserine in the cell membrane's inner leaflet. In Homo sapiens, there exist two phosphatidylethanolamine biosynthesis pathways. In the visualization, all enzymes that are dark green in colour are membrane-localized. The first pathway synthesizes phosphatidylethanolamine from ethanolamine via the Kennedy pathway. First, the cytosol-localized enzyme choline/ethanolamine kinase catalyzes the conversion of choline into phosphocholine. Second, choline-phosphate cytidylyltransferase, localized to the endoplasmic reticulum membrane, catalyzes the conversion of phosphocholine to CDP-choline. Last, choline/ethanolaminephosphotransferase catalyzes phosphatidylcholine biosynthesis from CDP-choline. It requires either magnesium or manganese ions as cofactors. Phosphatidylethanolamine is also synthesized from phosphatidylserine at the mitochondrial inner membrane by phosphatidylserine decarboxylase. Phosphatidylserine, itself, is synthesized using a base-exchange reaction with phosphatidylcholine. This reaction is catalyzed by phosphatidylserine synthase which is located in the endoplasmic reticulum membrane.

References:
PMID 9714798, PMID 10706593, PMID 19468303, PMID 15489334, PMID 21183079, PMID 9516423, PMID 1614